One subsystem of Lactobacillus acidophilus strain ATCC 53544 (Tjmoutinho/Lactobacillus), a genome-scale metabolic model of Lactobacillus acidophilus: 7 reactions and 3 genes.
The model file names no subsystems; reactions are grouped by the subsystem or pathway that their identifiers have in BiGG, VMH, KEGG or MetaCyc, so a group may be only a fragment of its pathway.

1. rxn04723, EC 1.2.1.-
   H2O + NAD + 3-Methylsalicylaldehyde <=> NADH + 2 H+ + 3-Methylsalicylate  (cytosol)
   Genes: 1579__SBML_DOTQSBML_DOT__peg_._1162

2. (2-naphthyl)methanol:NAD+ oxidoreductase, EC 1.1.1.1
   NAD + (2-Naphthyl)methanol <=> NADH + H+ + 2-Naphthaldehyde  (cytosol)
   Genes: 1579__SBML_DOTQSBML_DOT__peg_._1414 or 1579__SBML_DOTQSBML_DOT__peg_._772

3. rxn04737, EC 1.2.1.-
   H2O + NAD + 2-Naphthaldehyde <=> NADH + 2 H+ + 2-Naphthoic acid  (cytosol)
   Genes: 1579__SBML_DOTQSBML_DOT__peg_._1162

4. salicylaldehyde:NAD+ oxidoreductase, EC 1.2.1.-, 1.2.1.65
   H2O + NAD + Salicylaldehyde <=> NADH + 2 H+ + SALC  (cytosol)
   Genes: 1579__SBML_DOTQSBML_DOT__peg_._1162

5. 1-hydroxymethylnaphthalene:NAD+ oxidoreductase, EC 1.1.1.1
   NAD + 1-Naphthalenemethanol <=> NADH + H+ + 1-Naphthaldehyde  (cytosol)
   Genes: 1579__SBML_DOTQSBML_DOT__peg_._1414 or 1579__SBML_DOTQSBML_DOT__peg_._772

6. rxn04727, EC 1.2.1.-
   H2O + NAD + 1-Naphthaldehyde <=> NADH + 2 H+ + 1-Naphthoic acid  (cytosol)
   Genes: 1579__SBML_DOTQSBML_DOT__peg_._1162

7. rxn04744, EC 1.2.1.-
   H2O + NAD + 4-Hydroxymethylsalicylaldehyde <=> NADH + 2 H+ + 4-Hydroxymethylsalicylate  (cytosol)
   Genes: 1579__SBML_DOTQSBML_DOT__peg_._1162

Subsystem: Naphthalene degradation